Biosynthesis of amino acids - Drosophila pseudoobscura
KEGG pathway dpo01230
Organism: Drosophila pseudoobscura (Eukaryotes > Animals > Insects > Diptera)
The steps and any description are KEGG's general ones. This genome's genes are matched to them by orthology.
Class: Pathway map

This map presents a modular architecture of the biosynthesis pathways of twenty amino acids, which may be viewed as consisting of the core part and its extensions. The core part is the KEGG module for conversion of three-carbon compounds from glyceraldehyde-3P to pyruvate, together with the pathways around serine and glycine. This KEGG module is the most conserved one in the KEGG MODULE database and is found in almost all the completely sequenced genomes. The extensions are the pathways containing the reaction modules RM001, RM033, RM032, and RM002 for biosynthesis of branched-chain amino acids (left) and basic amino acids (bottom), and the pathways for biosynthesis of histidine and aromatic amino acids (top right). It is interesting to note that the so-called essential amino acids that cannot be synthesized in human and other organisms generally appear in these extensions. Furthermore, the bottom extension of basic amino acids appears to be most divergent containing multiple pathways for lysine biosynthesis and multiple gene sets for arginine biosynthesis.

Glycolysis, core module involving three-carbon compounds (module M00002, complete in this genome):
1. Glycerone phosphate <=> D-Glyceraldehyde 3-phosphate. D-Glyceraldehyde 3-phosphate <=> Glycerone phosphate (R01015, EC 5.3.1.1). Catalysed by triosephosphate isomerase (TIM): Tpi (4800416).
2. D-Glyceraldehyde 3-phosphate <=> 3-Phospho-D-glyceroyl phosphate. D-Glyceraldehyde 3-phosphate + Orthophosphate + NAD+ <=> 3-Phospho-D-glyceroyl phosphate + NADH + H+ (R01061, EC 1.2.1.12). Catalysed by glyceraldehyde 3-phosphate dehydrogenase (phosphorylating): 4804189, Gapdh2 (4811785).
3. 3-Phospho-D-glyceroyl phosphate <=> 3-Phospho-D-glycerate. ATP + 3-Phospho-D-glycerate <=> ADP + 3-Phospho-D-glyceroyl phosphate (R01512, EC 2.7.2.3). Catalysed by phosphoglycerate kinase: Pgk (4816379), 4816589.
4. 3-Phospho-D-glycerate <=> 2-Phospho-D-glycerate. 2-Phospho-D-glycerate <=> 3-Phospho-D-glycerate (R01518, EC 5.4.2.11). Catalysed by 2,3-bisphosphoglycerate-dependent phosphoglycerate mutase: Pglym78 (4801166), 4801680, Pglym87 (4802611).
5. 2-Phospho-D-glycerate <=> Phosphoenolpyruvate. 2-Phospho-D-glycerate <=> Phosphoenolpyruvate + H2O (R00658, EC 4.2.1.11). Catalysed by enolase 1/2/3: Eno (4817507).
6. Phosphoenolpyruvate => Pyruvate. ATP + Pyruvate <=> ADP + Phosphoenolpyruvate (R00200, EC 2.7.1.40). Catalysed by pyruvate kinase: 4801685, 4813454, 4813901, 4816355, 6897308.

Pentose phosphate pathway, non-oxidative phase, fructose-6P => ribose-5P (module M00007, complete in this genome):
1. D-Fructose 6-phosphate + D-Glyceraldehyde 3-phosphate <=> D-Erythrose 4-phosphate + D-Xylulose 5-phosphate (R01067, EC 2.2.1.1). Catalysed by transketolase: 6897425.
2. D-Erythrose 4-phosphate + D-Fructose 6-phosphate <=> Sedoheptulose 7-phosphate + D-Glyceraldehyde 3-phosphate. Sedoheptulose 7-phosphate + D-Glyceraldehyde 3-phosphate <=> D-Erythrose 4-phosphate + D-Fructose 6-phosphate (R08575, EC 2.2.1.2). Catalysed by transaldolase: Taldo (6898117).
3. Sedoheptulose 7-phosphate + D-Glyceraldehyde 3-phosphate <=> D-Ribose 5-phosphate + D-Xylulose 5-phosphate (R01641, EC 2.2.1.1). Catalysed by transketolase: 6897425.
4. D-Xylulose 5-phosphate <=> D-Ribulose 5-phosphate. D-Ribulose 5-phosphate <=> D-Xylulose 5-phosphate (R01529, EC 5.1.3.1). Catalysed by ribulose-phosphate 3-epimerase: Rpe (4804908).
5. D-Ribulose 5-phosphate <=> D-Ribose 5-phosphate. D-Ribose 5-phosphate <=> D-Ribulose 5-phosphate (R01056, EC 5.3.1.6). Catalysed by ribose 5-phosphate isomerase A: Rpi (6898192).

Citrate cycle, first carbon oxidation, oxaloacetate => 2-oxoglutarate (module M00010, complete in this genome):
1. Oxaloacetate + Acetyl-CoA => Citrate. Citrate + CoA <=> Acetyl-CoA + H2O + Oxaloacetate (R00351, EC 2.3.3.1). Catalysed by citrate synthase: kdn (4815860), 6897659.
2. Citrate => Isocitrate. Citrate <=> cis-Aconitate + H2O (R01325, EC 4.2.1.3). Catalysed by aconitate hydratase: Irp-1A (4800939), Irp-1B (4801022), mAcon2 (4803127), mAcon1 (4818181). Then: Isocitrate <=> cis-Aconitate + H2O (R01900, EC 4.2.1.3). Catalysed by aconitate hydratase: Irp-1A, Irp-1B, mAcon2, mAcon1. Alternatively: Citrate <=> Isocitrate (R01324, EC 4.2.1.3). Catalysed by aconitate hydratase: Irp-1A, Irp-1B, mAcon2, mAcon1.
3. Isocitrate => 2-Oxoglutarate. Isocitrate + NADP+ <=> Oxalosuccinate + NADPH + H+ (R01899, EC 1.1.1.42). Catalysed by isocitrate dehydrogenase: Idh (4813939). Then: Oxalosuccinate <=> 2-Oxoglutarate + CO2 (R00268, EC 1.1.1.42). Catalysed by isocitrate dehydrogenase: Idh. Alternatively: Isocitrate + NADP+ <=> 2-Oxoglutarate + CO2 + NADPH + H+ (R00267, EC 1.1.1.42). Catalysed by isocitrate dehydrogenase: Idh. Alternatively: Isocitrate + NAD+ <=> 2-Oxoglutarate + CO2 + NADH + H+ (R00709, EC 1.1.1.41). Catalysed by isocitrate dehydrogenase (NAD+): Idh3b (4800990), Idh3g (4802668), 4805604, 4812701, Idh3a (4815596), 6898253.

Serine biosynthesis, glycerate-3P => serine (module M00020, complete in this genome):
1. 3-Phospho-D-glycerate <=> 3-Phosphonooxypyruvate. 3-Phospho-D-glycerate + NAD+ <=> 3-Phosphonooxypyruvate + NADH + H+ (R01513, EC 1.1.1.95). Catalysed by D-3-phosphoglycerate dehydrogenase / 2-oxoglutarate reductase: 4817059.
2. 3-Phosphonooxypyruvate <=> O-Phospho-L-serine. O-Phospho-L-serine + 2-Oxoglutarate <=> 3-Phosphonooxypyruvate + L-Glutamate (R04173, EC 2.6.1.52). Catalysed by phosphoserine aminotransferase: 4800458.
3. O-Phospho-L-serine => L-Serine. O-Phospho-L-serine + H2O <=> L-Serine + Orthophosphate (R00582, EC 3.1.3.3). Catalysed by phosphoserine phosphatase: aay (4814146).

Proline biosynthesis, glutamate => proline (module M00015, complete in this genome):
1. L-Glutamate => L-Glutamyl 5-phosphate. ATP + L-Glutamate <=> ADP + L-Glutamyl 5-phosphate (R00239, EC 2.7.2.11). Catalysed by delta-1-pyrroline-5-carboxylate synthetase: P5CS (4812591).
2. L-Glutamyl 5-phosphate => L-Glutamate 5-semialdehyde. L-Glutamate 5-semialdehyde + Orthophosphate + NADP+ <=> L-Glutamyl 5-phosphate + NADPH + H+ (R03313, EC 1.2.1.41). Catalysed by delta-1-pyrroline-5-carboxylate synthetase: P5CS.
3. L-Glutamate 5-semialdehyde => (S)-1-Pyrroline-5-carboxylate. L-Glutamate 5-semialdehyde <=> (S)-1-Pyrroline-5-carboxylate + H2O (R03314). Non-enzymatic.
4. (S)-1-Pyrroline-5-carboxylate => L-Proline. L-Proline + NADP+ <=> (S)-1-Pyrroline-5-carboxylate + NADPH + H+ (R01251, EC 1.5.1.2). Catalysed by pyrroline-5-carboxylate reductase: P5cr (4800513), P5cr-2 (4801193), 6897119, 6902373.

Cysteine biosynthesis, homocysteine + serine => cysteine (module M00338, complete in this genome):
1. L-Serine + L-Homocysteine => L-Cystathionine. L-Serine + L-Homocysteine <=> L-Cystathionine + H2O (R01290, EC 4.2.1.22). Catalysed by cystathionine beta-synthase: Cbs (4814369).
2. L-Cystathionine => L-Cysteine. L-Cystathionine + H2O <=> L-Cysteine + Ammonia + 2-Oxobutanoate (R01001, EC 4.4.1.1). Catalysed by cystathionine gamma-lyase: Cth (6899855).

Urea cycle (module M00029, partly present):
1. Ammonia => Carbamoyl phosphate. Reaction R00149. No gene is listed for this step.
2. Carbamoyl phosphate + L-Ornithine => L-Citrulline. Reaction R01398. No gene is listed for this step.
3. L-Citrulline + L-Aspartate => N-(L-Arginino)succinate. ATP + L-Citrulline + L-Aspartate <=> AMP + Diphosphate + N-(L-Arginino)succinate (R01954, EC 6.3.4.5). Catalysed by argininosuccinate synthase: Ass (4802277).
4. N-(L-Arginino)succinate => L-Arginine + Fumarate. N-(L-Arginino)succinate <=> Fumarate + L-Arginine (R01086, EC 4.3.2.1). Catalysed by argininosuccinate lyase: Argl (4816188).
5. L-Arginine => L-Ornithine + Urea. L-Arginine + H2O <=> L-Ornithine + Urea (R00551, EC 3.5.3.1). Catalysed by arginase: arg (4815241).

Further reactions:
  3-Methyl-2-oxobutanoic acid <=> L-Valine. L-Valine + 2-Oxoglutarate <=> 3-Methyl-2-oxobutanoic acid + L-Glutamate (R01214, EC 2.6.1.42). Catalysed by branched-chain amino acid aminotransferase: Bcat (4815942).
  (S)-3-Methyl-2-oxopentanoic acid <=> L-Isoleucine. L-Isoleucine + 2-Oxoglutarate <=> (S)-3-Methyl-2-oxopentanoic acid + L-Glutamate (R02199, EC 2.6.1.42). Catalysed by branched-chain amino acid aminotransferase: Bcat.
  L-Threonine => 2-Oxobutanoate. L-Threonine <=> 2-Oxobutanoate + Ammonia (R00996, EC 4.3.1.19). Catalysed by threonine dehydratase: Srr (4800603).
  L-Methionine => S-Adenosyl-L-methionine. Orthophosphate + Diphosphate + S-Adenosyl-L-methionine <=> ATP + L-Methionine + H2O (R00177, EC 2.5.1.6). Catalysed by S-adenosylmethionine synthetase: Sam-S (4817790).
  N-Acetylornithine => L-Ornithine. N-Acetylornithine + H2O <=> Acetate + L-Ornithine (R00669, EC 3.5.1.14). Catalysed by aminoacylase: 4800580, 4800581, 6896822, 6896999, 6897000.
  D-Fructose 6-phosphate <=> D-Fructose 1,6-bisphosphate. ATP + D-Fructose 6-phosphate <=> ADP + D-Fructose 1,6-bisphosphate (R00756, EC 2.7.1.11). Catalysed by 6-phosphofructokinase 1: Pfk (4804562).
  D-Fructose 1,6-bisphosphate <=> D-Glyceraldehyde 3-phosphate. D-Fructose 1,6-bisphosphate <=> Glycerone phosphate + D-Glyceraldehyde 3-phosphate (R01068, EC 4.1.2.13). Catalysed by fructose-bisphosphate aldolase, class I: 4802179, Ald1 (4802184).
  Phenylpyruvate => L-Phenylalanine. L-Phenylalanine + 2-Oxoglutarate <=> Phenylpyruvate + L-Glutamate (R00694, EC 2.6.1.1). Catalysed by aspartate aminotransferase, cytoplasmic: Got1 (6898959), 6903075; aspartate aminotransferase, mitochondrial: Got2 (4817530).
  3-(4-Hydroxyphenyl)pyruvate => L-Tyrosine. L-Tyrosine + 2-Oxoglutarate <=> 3-(4-Hydroxyphenyl)pyruvate + L-Glutamate (R00734, EC 2.6.1.1). Catalysed by aspartate aminotransferase, cytoplasmic: Got1, 6903075; aspartate aminotransferase, mitochondrial: Got2.
  D-Ribose 5-phosphate => 5-Phospho-alpha-D-ribose 1-diphosphate. ATP + D-Ribose 5-phosphate <=> AMP + 5-Phospho-alpha-D-ribose 1-diphosphate (R01049, EC 2.7.6.1). Catalysed by ribose-phosphate pyrophosphokinase: Prps (4812685).
  Pyruvate => Oxaloacetate. ATP + Pyruvate + HCO3- <=> ADP + Orthophosphate + Oxaloacetate (R00344, EC 6.4.1.1). Catalysed by pyruvate carboxylase: PCB (4805429).
  L-Aspartate <=> Oxaloacetate. L-Aspartate + 2-Oxoglutarate <=> Oxaloacetate + L-Glutamate (R00355, EC 2.6.1.1). Catalysed by aspartate aminotransferase, cytoplasmic: Got1, 6903075; aspartate aminotransferase, mitochondrial: Got2.
  L-Aspartate => L-Asparagine. ATP + L-Aspartate + L-Glutamine + H2O <=> AMP + Diphosphate + L-Asparagine + L-Glutamate (R00578, EC 6.3.5.4). Catalysed by asparagine synthase (glutamine-hydrolysing): AsnS (6900934).
  L-Glutamate => L-Glutamine. ATP + L-Glutamate + Ammonia <=> ADP + Orthophosphate + L-Glutamine (R00253, EC 6.3.1.2). Catalysed by glutamine synthetase: Gs1 (117183175), Gs2 (4814594).
  L-Threonine <=> Glycine. L-Threonine <=> Glycine + Acetaldehyde (R00751, EC 4.1.2.48). Catalysed by threonine aldolase: 4800558.
  Glycine <=> L-Serine. 5,10-Methylenetetrahydrofolate + Glycine + H2O <=> Tetrahydrofolate + L-Serine (R00945, EC 2.1.2.1). Catalysed by glycine hydroxymethyltransferase: Shmt (4815362).
  L-Serine => Pyruvate. L-Serine <=> Pyruvate + Ammonia (R00220, EC 4.3.1.19). Catalysed by threonine dehydratase: Srr.
  2-Oxoglutarate <=> L-Glutamate. L-Alanine + 2-Oxoglutarate <=> Pyruvate + L-Glutamate (R00258, EC 2.6.1.2). Catalysed by alanine transaminase: 6902153.
  (S)-1-Pyrroline-5-carboxylate => L-Proline. L-Proline + NAD+ <=> (S)-1-Pyrroline-5-carboxylate + NADH + H+ (R01248, EC 1.5.1.2). Catalysed by pyrroline-5-carboxylate reductase: P5cr, P5cr-2, 6897119, 6902373.
  L-Phenylalanine => L-Tyrosine. Tetrahydrobiopterin + L-Phenylalanine + Oxygen <=> Dihydrobiopterin + L-Tyrosine + H2O (R01795, EC 1.14.16.1). Catalysed by phenylalanine-4-hydroxylase: Hn (4812210).
  L-Leucine <=> 4-Methyl-2-oxopentanoate. L-Leucine + 2-Oxoglutarate <=> 4-Methyl-2-oxopentanoate + L-Glutamate (R01090, EC 2.6.1.42). Catalysed by branched-chain amino acid aminotransferase: Bcat.

Other genes on the map:
  4812304: glutamate synthase [NADH], amyloplastic isoform X1 [K00264; EC 1.4.1.14]

Modules complete in this genome:
  Serine biosynthesis, glycerate-3P => serine (M00020)
  Cysteine biosynthesis, homocysteine + serine => cysteine (M00338)
  Citrate cycle, first carbon oxidation, oxaloacetate => 2-oxoglutarate (M00010)
  Glycolysis, core module involving three-carbon compounds (M00002)
  PRPP biosynthesis, ribose-5P => PRPP (M00005)
  Pentose phosphate pathway, non-oxidative phase, fructose-6P => ribose-5P (M00007)
  Proline biosynthesis, glutamate => proline (M00015)
